One subsystem of 1134454.3 (emmamglass/ProbioticsAndWomensHealth), a genome-scale metabolic model of Cutibacterium acnes HL096PA1: 3 reactions and 5 genes.
The model file names no subsystems; reactions are grouped by the subsystem or pathway that their identifiers have in BiGG, VMH, KEGG or MetaCyc, so a group may be only a fragment of its pathway.
Identifiers like pak:HMPREF0675_3483 are KEGG genes, often of other species, which seem to stand in for this genome's matching genes.

1. rxn07486, EC 2.7.1.69
   L-Ascorbate + Protein N-pros-phosphohistidine <-> L-Ascorbate 6-phosphate + Protein histidine  (cytosol)
   Genes: pak:HMPREF0675_3483 or paw:PAZ_c04590 or ocn:CUC15_17000

2. L-ascorbate 6-phosphate lactonase, EC 3.1.1.-
   H2O + L-Ascorbate 6-phosphate <-> 3-keto-L-gulonate-6-phosphate  (cytosol)
   Genes: hra:EI982_08170

3. D-Glucuronolactone:NAD+ oxidoreductase, EC 1.2.1.3
   Glucurone + 2 H2O + NAD <-> D-Glucarate + NADH + 3 H+  (cytosol)
   Genes: sld:T261_0279

Subsystem: Ascorbate and aldarate metabolism